iUsti_purged (iAMB-RWTH-Aachen/Ustilago_maydis-GEM): Reactions with no subsystem
Organism: an organism or community that the file does not name
190 reactions.

1. 1.18.1.2-RXN
   2 Reduced ferredoxin + H+ + NADP+ → 2 Oxidized ferredoxin + NADPH  (cytoplasm)

2. 1.1.1.51-RXN-TESTOSTERONE/NAD//ANDROST4ENE/NADH/PROTON.42.
   NAD+ + testosterone → androst-4-ene-3,17-dione + H+ + NADH  (cytoplasm)

3. 1.2.1.31-RXN-ALLYSINE/NADP/WATER//CPD-468/NADPH/PROTON.42.
   (S)-2-amino-6-oxohexanoate + H2O + NADP+ → L-2-aminoadipate + 2 H+ + NADPH  (cytoplasm)

4. RXN-10855-CPD-7682/NADP/WATER//CPD-468/NADPH/PROTON.42.
   L-2-aminoadipate + H+ + NADPH → 2 H2O + NADP+ + (S)-2,3,4,5-tetrahydropiperidine-2-carboxylate  (cytoplasm)

5. RXN-8173
   (S)-2-amino-6-oxohexanoate ⇌ H2O + H+ + (S)-2,3,4,5-tetrahydropiperidine-2-carboxylate  (cytoplasm)

6. 3-phosphoshikimate 1-carboxyvinyltransferase-RXN
   phosphoenolpyruvate + shikimate 3-phosphate ⇌ 5-enolpyruvyl-shikimate 3-phosphate + phosphate  (cytoplasm)

7. 3.1.3.7-RXN
   H2O + adenosine 3',5'-bisphosphate → AMP + phosphate  (cytoplasm)

8. ACYLCOASYN-RXN-STEARIC_ACID/CO-A/ATP//STEAROYL-COA/PPI/AMP.44.
   ATP + CoA + stearate → AMP + diphosphate + stearoyl-CoA  (cytoplasm)

9. RXN-11026-STEAROYL-COA/OXYGEN-MOLECULE//CPD-10262/HYDROGEN-PEROXIDE.58.
   oxygen + stearoyl-CoA → hydrogen peroxide + trans-octadec-2-enoyl-CoA  (cytoplasm)

10. ENOYL-COA-HYDRAT-RXN-POLYMER-INST-L-3-HYDROXYACYL-COA-C14-H28//CPD-10262/WATER.58.
   H2O + trans-octadec-2-enoyl-CoA → POLYMER-INST-L-3-HYDROXYACYL-COA-C14-H28  (cytoplasm)

11. OHACYL-COA-DEHYDROG-RXN-POLYMER-INST-L-3-HYDROXYACYL-COA-C14-H28/NAD//POLYMER-INST-3-KETOACYL-COA-C14-H28/NADH/PROTON.94.
   POLYMER-INST-L-3-HYDROXYACYL-COA-C14-H28 + NAD+ → POLYMER-INST-3-KETOACYL-COA-C14-H28 + H+ + NADH  (cytoplasm)

12. KETOACYLCOATHIOL-RXN-PALMITYL-COA/ACETYL-COA//POLYMER-INST-3-KETOACYL-COA-C14-H28/CO-A.66.
   POLYMER-INST-3-KETOACYL-COA-C14-H28 + CoA → acetyl-CoA + palmitoyl-CoA  (cytoplasm)

13. Cytosolic CARNITINE-O-ACETYLTRANSFERASE-RXN
   acetyl-CoA + L-carnitine → O-acetylcarnitine + CoA  (cytoplasm)

14. RXN-12565
   acetyl-CoA + butanoyl-CoA ⇌ 3-oxohexanoyl-CoA + CoA  (cytoplasm)

15. RXN-14277
   acetyl-CoA + hexanoyl-CoA ⇌ 3-oxooctanoyl-CoA + CoA  (cytoplasm)

16. RXN-13617
   acetyl-CoA + octanoyl-CoA ⇌ 3-oxodecanoyl-CoA + CoA  (cytoplasm)

17. RXN-14274
   acetyl-CoA + decanoyl-CoA ⇌ 3-oxododecanoyl-CoA + CoA  (cytoplasm)

18. MEL acetylase - MEL A
   tetradecanoyl-3-hexoyl-2-mannosylerithritol + 2 acetyl-CoA → MEL A + 2 CoA  (cytoplasm)

19. MEL acetylase  - MEL B
   tetradecanoyl-3-hexoyl-2-mannosylerithritol + acetyl-CoA → MEL B + CoA  (cytoplasm)

20. MEL acetylase  - MEL C
   tetradecanoyl-3-hexoyl-2-mannosylerithritol + acetyl-CoA → MEL C + CoA  (cytoplasm)

21. RXN-9958-MALONATE-S-ALD/NADP/CO-A//ACETYL-COA/CARBON-DIOXIDE/NADPH.58.
   CoA + malonate semialdehyde + NADP+ ⇌ acetyl-CoA + CO2 + NADPH  (cytoplasm)

22. Ustilagic Acid hexyl acylase and acetylase - UAT1,FAS2,UHD1
   acetyl-CoA + Cellobiosyl 15,16-dihydroxy Hexadecanoate + H+ + a hexanoyl-[acyl-carrier-protein] + NADPH + oxygen → a holo-[acyl-carrier protein] + Hexoyl Ustilagic Acid - UA A + CoA + H2O + NADP+  (cytoplasm)

23. RXN0-6705
   1-palmitoylglycerol 3-phosphate + a palmitoyl-[acp] ⇌ a holo-[acyl-carrier protein] + dipalmitoyl phosphatidate  (cytoplasm)

24. UA A alpha oxidase
   Hexoyl Ustilagic Acid - UA A + H+ + NADPH + oxygen → Hexoyl alpha-Hydroxy Ustilagic Acid - UA B + H2O + NADP+  (cytoplasm)

25. Ustilagic Acid octyl acylase and acetylase - UAT1,FAS2,UHD1
   acetyl-CoA + Cellobiosyl 15,16-dihydroxy Hexadecanoate + H+ + NADPH + oxygen + an octanoyl-[acp] → a holo-[acyl-carrier protein] + Octyl Ustilagic Acid - UA C + CoA + H2O + NADP+  (cytoplasm)

26. UA C alpha oxidase
   Octyl Ustilagic Acid - UA C + H+ + NADPH + oxygen → Octyl alpha-Hydroxy Ustilagic Acid - UA D + H2O + NADP+  (cytoplasm)

27. RXN-11026-PALMITYL-COA/OXYGEN-MOLECULE//POLYMER-INST-TRANS-D2-ENOYL-COA-C12-H24/HYDROGEN-PEROXIDE.88.
   oxygen + palmitoyl-CoA → POLYMER-INST-TRANS-D2-ENOYL-COA-C12-H24 + hydrogen peroxide  (cytoplasm)

28. ENOYL-COA-HYDRAT-RXN-CPD0-2232//POLYMER-INST-TRANS-D2-ENOYL-COA-C12-H24/WATER.57.
   POLYMER-INST-TRANS-D2-ENOYL-COA-C12-H24 + H2O → (S)-3-hydroxyhexadecanoyl-CoA  (cytoplasm)

29. RXN-7699-POLYMER-INST-D-3-HYDROXYACYL-COA-C12-H24//POLYMER-INST-TRANS-D2-ENOYL-COA-C12-H24/WATER.88.
   POLYMER-INST-TRANS-D2-ENOYL-COA-C12-H24 + H2O → POLYMER-INST-D-3-HYDROXYACYL-COA-C12-H24  (cytoplasm)

30. RXN66-485-POLYMER-INST-D-3-HYDROXYACYL-COA-C12-H24/NAD//3-OXOPALMITOYL-COA/NADH/PROTON.77.
   POLYMER-INST-D-3-HYDROXYACYL-COA-C12-H24 + NAD+ → 3-oxo-palmitoyl-CoA + H+ + NADH  (cytoplasm)

31. KETOACYLCOATHIOL-RXN-TETRADECANOYL-COA/ACETYL-COA//3-OXOPALMITOYL-COA/CO-A.54.
   3-oxo-palmitoyl-CoA + CoA → acetyl-CoA + myristoyl-CoA  (cytoplasm)

32. RXN-11026-TETRADECANOYL-COA/OXYGEN-MOLECULE//POLYMER-INST-TRANS-D2-ENOYL-COA-C10-H20/HYDROGEN-PEROXIDE.93.
   oxygen + myristoyl-CoA → POLYMER-INST-TRANS-D2-ENOYL-COA-C10-H20 + hydrogen peroxide  (cytoplasm)

33. ENOYL-COA-HYDRAT-RXN-POLYMER-INST-L-3-HYDROXYACYL-COA-C10-H20//POLYMER-INST-TRANS-D2-ENOYL-COA-C10-H20/WATER.88.
   POLYMER-INST-TRANS-D2-ENOYL-COA-C10-H20 + H2O → POLYMER-INST-L-3-HYDROXYACYL-COA-C10-H20  (cytoplasm)

34. OHACYL-COA-DEHYDROG-RXN-POLYMER-INST-L-3-HYDROXYACYL-COA-C10-H20/NAD//CPD-10284/NADH/PROTON.68.
   POLYMER-INST-L-3-HYDROXYACYL-COA-C10-H20 + NAD+ → 3-oxo-myristoyl-CoA + H+ + NADH  (cytoplasm)

35. KETOACYLCOATHIOL-RXN-LAUROYLCOA-CPD/ACETYL-COA//CPD-10284/CO-A.42.
   3-oxo-myristoyl-CoA + CoA → acetyl-CoA + lauroyl-CoA  (cytoplasm)

36. ACYL-COA-HYDROLASE-RXN-LAUROYLCOA-CPD/WATER//DODECANOATE/CO-A/PROTON.46.
   lauroyl-CoA + H2O → CoA + laurate + H+  (cytoplasm)

37. ACYLCOASYN-RXN-DODECANOATE/CO-A/ATP//LAUROYLCOA-CPD/PPI/AMP.45.
   ATP + CoA + laurate → AMP + lauroyl-CoA + diphosphate  (cytoplasm)

38. RXN-11026-LAUROYLCOA-CPD/OXYGEN-MOLECULE//CPD-7222/HYDROGEN-PEROXIDE.59.
   lauroyl-CoA + oxygen → 2-trans-dodecenoyl-CoA + hydrogen peroxide  (cytoplasm)

39. ENOYL-COA-HYDRAT-RXN-POLYMER-INST-L-3-HYDROXYACYL-COA-C8-H16//CPD-7222/WATER.56.
   2-trans-dodecenoyl-CoA + H2O → POLYMER-INST-L-3-HYDROXYACYL-COA-C8-H16  (cytoplasm)

40. OHACYL-COA-DEHYDROG-RXN-POLYMER-INST-L-3-HYDROXYACYL-COA-C8-H16/NAD//CPD0-2105/NADH/PROTON.67.
   POLYMER-INST-L-3-HYDROXYACYL-COA-C8-H16 + NAD+ → 3-oxododecanoyl-CoA + H+ + NADH  (cytoplasm)

41. RXN-7699-POLYMER-INST-D-3-HYDROXYACYL-COA-C8-H16//CPD-7222/WATER.56.
   2-trans-dodecenoyl-CoA + H2O → POLYMER-INST-D-3-HYDROXYACYL-COA-C8-H16  (cytoplasm)

42. RXN66-485-POLYMER-INST-D-3-HYDROXYACYL-COA-C8-H16/NAD//CPD0-2105/NADH/PROTON.67.
   POLYMER-INST-D-3-HYDROXYACYL-COA-C8-H16 + NAD+ → 3-oxododecanoyl-CoA + H+ + NADH  (cytoplasm)

43. TRANSENOYLCOARED-RXN-LAUROYLCOA-CPD/NADP//CPD-7222/NADPH/PROTON.43.
   lauroyl-CoA + NADP+ → 2-trans-dodecenoyl-CoA + H+ + NADPH  (cytoplasm)

44. BUTYRATE--COA-LIGASE-RXN-DODECANOATE/ATP/CO-A//LAUROYLCOA-CPD/AMP/PPI.45.
   ATP + CoA + laurate → AMP + lauroyl-CoA + diphosphate  (cytoplasm)

45. RXN-7699-POLYMER-INST-D-3-HYDROXYACYL-COA-C10-H20//POLYMER-INST-TRANS-D2-ENOYL-COA-C10-H20/WATER.88.
   POLYMER-INST-TRANS-D2-ENOYL-COA-C10-H20 + H2O → POLYMER-INST-D-3-HYDROXYACYL-COA-C10-H20  (cytoplasm)

46. RXN66-485-POLYMER-INST-D-3-HYDROXYACYL-COA-C10-H20/NAD//CPD-10284/NADH/PROTON.68.
   POLYMER-INST-D-3-HYDROXYACYL-COA-C10-H20 + NAD+ → 3-oxo-myristoyl-CoA + H+ + NADH  (cytoplasm)

47. RXN-1381-PALMITYL-COA/GLYCEROL-3P//1-PALMITOYLGLYCEROL-3-PHOSPHATE/CO-A.63.
   sn-glycerol 3-phosphate + palmitoyl-CoA → 1-palmitoylglycerol 3-phosphate + CoA  (cytoplasm)

48. RXN-1623-PALMITYL-COA/1-PALMITOYLGLYCEROL-3-PHOSPHATE//CPD0-1422/CO-A.61.
   1-palmitoylglycerol 3-phosphate + palmitoyl-CoA → CoA + dipalmitoyl phosphatidate  (cytoplasm)

49. ACYL-COA-HYDROLASE-RXN-CPD-10267/WATER//CPD-3617/CO-A/PROTON.38.
   decanoyl-CoA + H2O → CoA + decanoate + H+  (cytoplasm)

50. ACYL-COA-HYDROLASE-RXN-CPD-11517/WATER//CPD-730/CO-A/PROTON.37.
   OPC8-CoA + H2O → 3-oxo-2-(cis-2'-pentenyl)-cyclopentane-1-octanoate + CoA + H+  (cytoplasm)

51. ACYL-COA-HYDROLASE-RXN-CPD-196/WATER//CPD-195/CO-A/PROTON.35.
   H2O + octanoyl-CoA → CoA + H+ + octanoate  (cytoplasm)

52. ACYL-COA-HYDROLASE-RXN-PROPIONYL-COA/WATER//PROPIONATE/CO-A/PROTON.44.
   H2O + propionyl-CoA → CoA + H+ + propanoate  (cytoplasm)

53. ALDEHYDE-DEHYDROGENASE-NADORNOP+-RXN-2-TRANS6-TRANS-FARNESAL/NADP/WATER//CPD-12585/NADPH/PROTON.59.
   (2E,6E)-farnesal + H2O + NADP+ → (2-trans-6-trans)-farnesoate + 2 H+ + NADPH  (cytoplasm)

54. ALDEHYDE-DEHYDROGENASE-NADORNOP+-RXN-CPD-12708/NADP/WATER//CPD-12709/NADPH/PROTON.45.
   fluoroacetaldehyde + H2O + NADP+ → fluoroacetate + 2 H+ + NADPH  (cytoplasm)

55. ALDEHYDE-DEHYDROGENASE-NADORNOP+-RXN-CPD-14926/NADP/WATER//CPD-14927/NADPH/PROTON.45.
   phytenal + H2O + NADP+ → phytenate + 2 H+ + NADPH  (cytoplasm)

56. ALDEHYDE-DEHYDROGENASE-NADORNOP+-RXN-CPD-371/NADP/WATER//CPD-195/NADPH/PROTON.41.
   octanal + H2O + NADP+ → 2 H+ + NADPH + octanoate  (cytoplasm)

57. ALDEHYDE-DEHYDROGENASE-NADORNOP+-RXN-RETINAL/NADP/WATER//RETINOATE/NADPH/PROTON.43.
   H2O + NADP+ + all-trans-retinal → 2 H+ + NADPH + all-trans-retinoate  (cytoplasm)

58. ALDEHYDE-DEHYDROGENASE-NADORNOP+-RXN-SALICYLALDEHYDE/NADP/WATER//CPD-110/NADPH/PROTON.49.
   salicylaldehyde + H2O + NADP+ → 2 H+ + NADPH + salicylate  (cytoplasm)

59. ALDEHYDE-DEHYDROGENASE-NADP+-RXN-2-TRANS6-TRANS-FARNESAL/NADP/WATER//CPD-12585/NADPH/PROTON.59.
   (2E,6E)-farnesal + H2O + NADP+ → (2-trans-6-trans)-farnesoate + 2 H+ + NADPH  (cytoplasm)

60. ALDEHYDE-DEHYDROGENASE-NADP+-RXN-CPD-12708/NADP/WATER//CPD-12709/NADPH/PROTON.45.
   fluoroacetaldehyde + H2O + NADP+ → fluoroacetate + 2 H+ + NADPH  (cytoplasm)

61. ALDEHYDE-DEHYDROGENASE-NADP+-RXN-CPD-14926/NADP/WATER//CPD-14927/NADPH/PROTON.45.
   phytenal + H2O + NADP+ → phytenate + 2 H+ + NADPH  (cytoplasm)

62. ALDEHYDE-DEHYDROGENASE-NADP+-RXN-CPD-371/NADP/WATER//CPD-195/NADPH/PROTON.41.
   octanal + H2O + NADP+ → 2 H+ + NADPH + octanoate  (cytoplasm)

63. ALDEHYDE-DEHYDROGENASE-NADP+-RXN-RETINAL/NADP/WATER//RETINOATE/NADPH/PROTON.43.
   H2O + NADP+ + all-trans-retinal → 2 H+ + NADPH + all-trans-retinoate  (cytoplasm)

64. ALDEHYDE-DEHYDROGENASE-NADP+-RXN-SALICYLALDEHYDE/NADP/WATER//CPD-110/NADPH/PROTON.49.
   salicylaldehyde + H2O + NADP+ → 2 H+ + NADPH + salicylate  (cytoplasm)

65. BUTYRATE--COA-LIGASE-RXN-STEARIC_ACID/ATP/CO-A//STEAROYL-COA/AMP/PPI.44.
   ATP + CoA + stearate → AMP + diphosphate + stearoyl-CoA  (cytoplasm)

66. Carbonic Anhydrase
   H+ + bicarbonate ⇌ CO2 + H2O  (mitochondrial Lumen)

67. DIHYDROXYISOVALDEHYDRAT-RXN
   (R)-2,3-dihydroxy-3-methylbutanoate → 3-methyl-2-oxobutanoate + H2O  (cytoplasm)

68. (R)-2-hydroxy-acid:(acceptor) 2-oxidoreductase
   (R)-lactate + NADP+ ⇌ H+ + NADPH + pyruvate  (cytoplasm)

69. Erythrose-4-phosphate kinase
   ADP + D-erythrose 4-phosphate + H+ ⇌ ATP + Erythrose  (cytoplasm)

70. Erythrose reductase
   Erythrose + H+ + NADPH → Erythritol + NADP+  (cytoplasm)

71. Glycosyltransferase
   Erythritol + GDP-alpha-D-mannose → GDP + H+ + Mannosylerythritol  (cytoplasm)

72. Mannosylerithritol C2 Acyltransferase
   a hexanoyl-[acyl-carrier-protein] + Mannosylerythritol → a holo-[acyl-carrier protein] + hexoyl-2-mannosylerithritol  (cytoplasm)

73. Mannosylerithritol C3 Acyltransferase
   hexoyl-2-mannosylerithritol + a myristoyl-[acp] → a holo-[acyl-carrier protein] + tetradecanoyl-3-hexoyl-2-mannosylerithritol  (cytoplasm)

74. Adrenodoxin reductase
   an oxidized flavodoxin + H+ + NADPH → a reduced flavodoxin + NADP+  (cytoplasm)

75. GLU6PDEHYDROG-RXN
   D-Glucose 6-phosphate + NADP+ → 6-phospho D-glucono-1,5-lactone + H+ + NADPH  (cytoplasm)

76. LINOLENOYL-COA-HYDROLASE-RXN
   H2O + gamma-linolenoyl-CoA → alpha-linolenate + CoA + H+  (cytoplasm)

77. Artificial reaction - Biomass formation
   0.152 alpha-D-galactose + 0.0364 linoleate + 0.0005 alpha-linolenate + 0.317 alpha-D-mannose 6-phosphate + 0.292 L-alanine + 0.07055 AMP + 0.176 L-arginine + 0.09 L-asparagine + 0.16 L-aspartate + 46.3 ATP + 0.17393 Chitin monomer C8H13NO5 + 0.08293 CMP + 0.029 L-cysteine + 0.0022 dATP + 0.00259 dCTP + 0.00259 dGTP + 0.0022 dTTP + 0.2414 ergosterol + 0.358 D-glucopyranose + 0.123 L-glutamine + 0.148 L-glutamate + 0.178 glycine + 0.08293 GMP + 46.3 H2O + 0.0297 palmitate + 0.072 L-histidine + 0.115 L-isoleucine + 0.248 L-leucine + 0.122 L-lysine + 0.053 L-methionine + 0.0331 stearate + 0.009 oleate + 0.13025 Phosphatidylcholine (dihexadecanoyl, n-C16:0) + 0.20633 Phosphatidylethanolamine (dihexadecanoyl, n-C16:0) + 0.089 L-phenylalanine + 0.162 L-proline + 0.069 D-ribofuranose + 0.279 L-serine + 0.166 L-threonine + 0.032 L-tryptophan + 0.062 L-tyrosine + 0.07055 UMP + 0.162 L-valine → 46.3 ADP + 46.3 phosphate  (cytoplasm)

78. GLUCONOLACT-RXN
   D-glucono-1,5-lactone + H2O → D-gluconate + H+  (cytoplasm)

79. RXN-11662
   (S)-3-hydroxybutanoyl-CoA + NAD+ ⇌ acetoacetyl-CoA + H+ + NADH  (cytoplasm)

80. HOMOSERDEHYDROG-RXN-HOMO-SER/NADP//L-ASPARTATE-SEMIALDEHYDE/NADPH/PROTON.53.
   L-aspartate-semialdehyde + H+ + NADPH → L-homoserine + NADP+  (cytoplasm)

81. HOMOSERDEHYDROG-RXN-HOMO-SER/NAD//L-ASPARTATE-SEMIALDEHYDE/NADH/PROTON.51.
   L-aspartate-semialdehyde + H+ + NADH → L-homoserine + NAD+  (cytoplasm)

82. CYTOSOLIC ISOCITDEH-RXN
   D-threo-isocitrate + NADP+ → 2-oxoglutarate + CO2 + NADPH  (cytoplasm)

83. GLUTDEHYD-RXN
   2-oxoglutarate + H+ + NADPH + ammonium → L-glutamate + H2O + NADP+  (cytoplasm)

84. ACETYLORNTRANSAM-RXN
   N-acetyl-L-glutamate 5-semialdehyde + L-glutamate → N-acetyl-L-ornithine + 2-oxoglutarate  (cytoplasm)

85. RXN-10814
   2-oxoglutarate + L-phenylalanine ⇌ L-glutamate + 2-oxo-3-phenylpropanoate  (cytoplasm)

86. GLUTAMATE-DEHYDROGENASE-RXN
   L-glutamate + H2O + NAD+ → 2-oxoglutarate + H+ + NADH + ammonium  (cytoplasm)

87. PROLINE-MULTI
   ATP + L-glutamate + H+ + NADPH → ADP + L-glutamate-5-semialdehyde + NADP+ + phosphate  (cytoplasm)

88. KETOACYLCOATHIOL-RXN-CPD-9965/ACETYL-COA//CPD-10283/CO-A.36.
   3-oxo-behenoyl-CoA + CoA → arachidoyl-CoA + acetyl-CoA  (cytoplasm)

89. RXN-11026-CPD-9965/OXYGEN-MOLECULE//POLYMER-INST-TRANS-D2-ENOYL-COA-C16-H32/HYDROGEN-PEROXIDE.84.
   arachidoyl-CoA + oxygen → POLYMER-INST-TRANS-D2-ENOYL-COA-C16-H32 + hydrogen peroxide  (cytoplasm)

90. ENOYL-COA-HYDRAT-RXN-POLYMER-INST-L-3-HYDROXYACYL-COA-C16-H32//POLYMER-INST-TRANS-D2-ENOYL-COA-C16-H32/WATER.88.
   POLYMER-INST-TRANS-D2-ENOYL-COA-C16-H32 + H2O → POLYMER-INST-L-3-HYDROXYACYL-COA-C16-H32  (cytoplasm)

91. OHACYL-COA-DEHYDROG-RXN-POLYMER-INST-L-3-HYDROXYACYL-COA-C16-H32/NAD//CPD-14271/NADH/PROTON.68.
   POLYMER-INST-L-3-HYDROXYACYL-COA-C16-H32 + NAD+ → 3-oxo-arachidoyl-CoA + H+ + NADH  (cytoplasm)

92. KETOACYLCOATHIOL-RXN-STEAROYL-COA/ACETYL-COA//CPD-14271/CO-A.40.
   3-oxo-arachidoyl-CoA + CoA → acetyl-CoA + stearoyl-CoA  (cytoplasm)

93. RXN-7699-CPD-14275//POLYMER-INST-TRANS-D2-ENOYL-COA-C16-H32/WATER.57.
   POLYMER-INST-TRANS-D2-ENOYL-COA-C16-H32 + H2O → (3R)-3-hydroxy-arachidoyl-CoA  (cytoplasm)

94. RXN66-485-CPD-14275/NAD//CPD-14271/NADH/PROTON.37.
   (3R)-3-hydroxy-arachidoyl-CoA + NAD+ → 3-oxo-arachidoyl-CoA + H+ + NADH  (cytoplasm)

95. L-GLN-FRUCT-6-P-AMINOTRANS-RXN-FRUCTOSE-6P/GLN//CPD-13469/GLT.31.
   D-fructose 6-phosphate + L-glutamine → alpha-D-glucosamine 6-phosphate + L-glutamate  (cytoplasm)

96. NGAM Artificial reaction
   ATP + H2O → ADP + phosphate  (cytoplasm)

97. NUCLEOSIDE-TRIPHOSPHATASE-RXN-DATP/WATER//DADP/Pi/PROTON.27.
   dATP + H2O → dADP + H+ + phosphate  (cytoplasm)

98. NUCLEOSIDE-TRIPHOSPHATASE-RXN-DCTP/WATER//DCDP/Pi/PROTON.27.
   dCTP + H2O → dCDP + H+ + phosphate  (cytoplasm)

99. NUCLEOSIDE-TRIPHOSPHATASE-RXN-DITP/WATER//CPD0-2231/Pi/PROTON.32.
   dITP + H2O → dIDP + H+ + phosphate  (cytoplasm)

100. NUCLEOSIDE-TRIPHOSPHATASE-RXN-DUTP/WATER//DUDP/Pi/PROTON.27.
   dUTP + H2O → dUDP + H+ + phosphate  (cytoplasm)

101. NUCLEOSIDE-DIPHOSPHATASE-RXN-DUDP/WATER//DUMP/Pi/PROTON.27.
   dUDP + H2O ⇌ dUMP + H+ + phosphate  (cytoplasm)

102. NUCLEOSIDE-TRIPHOSPHATASE-RXN-ITP/WATER//IDP/Pi/PROTON.25.
   H2O + ITP → H+ + IDP + phosphate  (cytoplasm)

103. NUCLEOSIDE-TRIPHOSPHATASE-RXN-TTP/WATER//TDP/Pi/PROTON.25.
   dTTP + H2O → dTDP + H+ + phosphate  (cytoplasm)

104. NUCLEOSIDE-DIPHOSPHATASE-RXN-TDP/WATER//TMP/Pi/PROTON.25.
   dTDP + H2O ⇌ dTMP + H+ + phosphate  (cytoplasm)

105. Phosphatidylethanolamine N methyltransferase (n-C16:0)
   S-adenosyl-L-methionine + Phosphatidylethanolamine (dihexadecanoyl, n-C16:0) → S-adenosyl-L-homocysteine + H+ + Phosphatidyl N methylethanolamine (dihexadecanoyl, n-C16:0)  (cytoplasm)

106. Methylene fatty acyl phospholipid synthase (n-C16:0)
   S-adenosyl-L-methionine + Phosphatidyl N methylethanolamine (dihexadecanoyl, n-C16:0) → S-adenosyl-L-homocysteine + H+ + Phosphatidyl N dimethylethanolamine (dihexadecanoyl, n-C16:0)  (cytoplasm)

107. Phosphatidyl N methylethanolamine N methyltransferase (n-C16:0)
   S-adenosyl-L-methionine + Phosphatidyl N dimethylethanolamine (dihexadecanoyl, n-C16:0) → S-adenosyl-L-homocysteine + H+ + Phosphatidylcholine (dihexadecanoyl, n-C16:0)  (cytoplasm)

108. RXN-9952
   D-gluconate 6-phosphate + NADP+ → CO2 + NADPH + D-ribulose 5-phosphate  (cytoplasm)

109. PHOSPHOLIPASE-A2-RXN-1-2-DIPALMITOYLPHOSPHATIDYLCHOLINE/WATER//CPD-8343/PALMITATE/PROTON.68.
   1,2-dipalmitoyl-phosphatidylcholine + H2O → 1-16:0-2-lysophosphatidylcholine + H+ + palmitate  (cytoplasm)

110. Hexadecanoate Monooxigenase - CYP1
   H+ + palmitate + NADPH + oxygen → 16-Hydroxy Hexadecanoate + H2O + NADP+  (cytoplasm)

111. 16-Hydroxy Hexadecanoate Monooxigenase - CYP2
   16-Hydroxy Hexadecanoate + H+ + NADPH + oxygen → 15,16-dihydroxy Hexadecanoate + H2O + NADP+  (cytoplasm)

112. Ustilagic Acid glycosyl transferase - UGT1
   15,16-dihydroxy Hexadecanoate + 2 UDP-alpha-D-glucose → Cellobiosyl 15,16-dihydroxy Hexadecanoate + 2 H+ + 2 UDP  (cytoplasm)

113. INORGPYROPHOSPHAT-RXN, EC 3.6.1.1
   H2O + diphosphate → H+ + 2 phosphate  (cytoplasm)

114. RXN-14189, EC 1.11.1.21, 1.11.1.6, 1.11.1.7
   hydrogen peroxide + methanol ⇌ formaldehyde + 2 H2O  (cytoplasm)

115. PYRROLINECARBREDUCT-RXN-PRO/NADP//L-DELTA1-PYRROLINE_5-CARBOXYLATE/NADPH/PROTON.56.
   (S)-1-pyrroline-5-carboxylate + 2 H+ + NADPH → NADP+ + L-proline  (cytoplasm)

116. PYRROLINECARBREDUCT-RXN-PRO/NAD//L-DELTA1-PYRROLINE_5-CARBOXYLATE/NADH/PROTON.54.
   (S)-1-pyrroline-5-carboxylate + 2 H+ + NADH → NAD+ + L-proline  (cytoplasm)

117. adi1 Putative Aconitate Delta-Isomerase
   cis-aconitate ⇌ trans-aconitate  (cytoplasm)

118. tad1 Putative Trans-Aconitate Decarboxylase
   trans-aconitate → CO2 + itaconate  (cytoplasm)

119. Itaconate monooxigenase - Cyp3 P450 Monooxygenase
   2 H+ + itaconate + NADPH + oxygen → 2-Hydroxyparaconate + H2O + NADP+  (cytoplasm)

120. RXN66-281-SQUALENE/NAD/PPI//CPD-465/NADH/PROTON.38.
   H+ + NADH + presqualene diphosphate → NAD+ + diphosphate + squalene  (cytoplasm)

121. RXN66-310-44-DIMETHYL-824-CHOLESTADIENOL/NADH/OXYGEN-MOLECULE/PROTON//CPD-4575/NAD/WATER.79.
   4,4-dimethylzymosterol + H+ + NADH + oxygen → 4alpha-hydroxymethyl-4beta-methyl-5alpha-cholesta-8,24-dien-3beta-ol + H2O + NAD+  (cytoplasm)

122. RXN66-311-CPD-4575/NADH/OXYGEN-MOLECULE/PROTON//CPD-4576/NAD/WATER.57.
   4alpha-hydroxymethyl-4beta-methyl-5alpha-cholesta-8,24-dien-3beta-ol + H+ + NADH + oxygen → 4alpha-formyl-4beta-methyl-5alpha-cholesta-8,24-dien-3beta-ol + 2 H2O + NAD+  (cytoplasm)

123. RXN66-312-CPD-4576/NADH/OXYGEN-MOLECULE//CPD-4577/NAD/WATER.50.
   4alpha-formyl-4beta-methyl-5alpha-cholesta-8,24-dien-3beta-ol + NADH + oxygen → 4alpha-carboxy-4beta-methyl-5alpha-cholesta-8,24-dien-3beta-ol + H2O + NAD+  (cytoplasm)

124. RXN66-313-CPD-4577/NADP//CPD-4578/NADPH/CARBON-DIOXIDE.45.
   4alpha-carboxy-4beta-methyl-5alpha-cholesta-8,24-dien-3beta-ol + NADP+ → 3-dehydro-4-methylzymosterol + CO2 + NADPH  (cytoplasm)

125. RXN66-313-CPD-4577/NAD//CPD-4578/NADH/CARBON-DIOXIDE.43.
   4alpha-carboxy-4beta-methyl-5alpha-cholesta-8,24-dien-3beta-ol + NAD+ → 3-dehydro-4-methylzymosterol + CO2 + NADH  (cytoplasm)

126. RXN-13926-CPD-4577/NADP//CPD-4578/NADPH/CARBON-DIOXIDE.45.
   4alpha-carboxy-4beta-methyl-5alpha-cholesta-8,24-dien-3beta-ol + NADP+ → 3-dehydro-4-methylzymosterol + CO2 + NADPH  (cytoplasm)

127. RXN-13926-CPD-4577/NAD//CPD-4578/NADH/CARBON-DIOXIDE.43.
   4alpha-carboxy-4beta-methyl-5alpha-cholesta-8,24-dien-3beta-ol + NAD+ → 3-dehydro-4-methylzymosterol + CO2 + NADH  (cytoplasm)

128. RXN66-312-CPD-4576/NADPH/OXYGEN-MOLECULE//CPD-4577/NADP/WATER.52.
   4alpha-formyl-4beta-methyl-5alpha-cholesta-8,24-dien-3beta-ol + NADPH + oxygen → 4alpha-carboxy-4beta-methyl-5alpha-cholesta-8,24-dien-3beta-ol + H2O + NADP+  (cytoplasm)

129. RXN66-311-CPD-4575/NADPH/OXYGEN-MOLECULE/PROTON//CPD-4576/NADP/WATER.59.
   4alpha-hydroxymethyl-4beta-methyl-5alpha-cholesta-8,24-dien-3beta-ol + H+ + NADPH + oxygen → 4alpha-formyl-4beta-methyl-5alpha-cholesta-8,24-dien-3beta-ol + 2 H2O + NADP+  (cytoplasm)

130. RXN66-310-44-DIMETHYL-824-CHOLESTADIENOL/NADPH/OXYGEN-MOLECULE/PROTON//CPD-4575/NADP/WATER.81.
   4,4-dimethylzymosterol + H+ + NADPH + oxygen → 4alpha-hydroxymethyl-4beta-methyl-5alpha-cholesta-8,24-dien-3beta-ol + H2O + NADP+  (cytoplasm)

131. RXN66-315-4-METHYL-824-CHOLESTADIENOL/NADH/OXYGEN-MOLECULE/PROTON//CPD-4579/NAD/WATER.76.
   4alpha-methyl-zymosterol + H+ + NADH + oxygen → 4alpha-hydroxymethyl-5alpha-cholesta-8,24-dien-3beta-ol + H2O + NAD+  (cytoplasm)

132. RXN66-316-CPD-4579/NADH/OXYGEN-MOLECULE/PROTON//CPD-4580/NAD/WATER.57.
   4alpha-hydroxymethyl-5alpha-cholesta-8,24-dien-3beta-ol + H+ + NADH + oxygen → 4alpha-formyl-5alpha-cholesta-8,24-dien-3beta-ol + 2 H2O + NAD+  (cytoplasm)

133. RXN66-317-CPD-4580/NADH/OXYGEN-MOLECULE//CPD-4702/NAD/WATER.50.
   4alpha-formyl-5alpha-cholesta-8,24-dien-3beta-ol + NADH + oxygen → 4alpha-carboxy-5alpha-cholesta-8,24-dien-3beta-ol + H2O + NAD+  (cytoplasm)

134. RXN66-318-CPD-4702/NADP//CPD-4581/NADPH/CARBON-DIOXIDE.45.
   4alpha-carboxy-5alpha-cholesta-8,24-dien-3beta-ol + NADP+ → 5alpha-cholesta-8,24-dien-3-one + CO2 + NADPH  (cytoplasm)

135. RXN66-318-CPD-4702/NAD//CPD-4581/NADH/CARBON-DIOXIDE.43.
   4alpha-carboxy-5alpha-cholesta-8,24-dien-3beta-ol + NAD+ → 5alpha-cholesta-8,24-dien-3-one + CO2 + NADH  (cytoplasm)

136. RXN-13926-CPD-4702/NADP//CPD-4581/NADPH/CARBON-DIOXIDE.45.
   4alpha-carboxy-5alpha-cholesta-8,24-dien-3beta-ol + NADP+ → 5alpha-cholesta-8,24-dien-3-one + CO2 + NADPH  (cytoplasm)

137. RXN-13926-CPD-4702/NAD//CPD-4581/NADH/CARBON-DIOXIDE.43.
   4alpha-carboxy-5alpha-cholesta-8,24-dien-3beta-ol + NAD+ → 5alpha-cholesta-8,24-dien-3-one + CO2 + NADH  (cytoplasm)

138. RXN66-317-CPD-4580/NADPH/OXYGEN-MOLECULE//CPD-4702/NADP/WATER.52.
   4alpha-formyl-5alpha-cholesta-8,24-dien-3beta-ol + NADPH + oxygen → 4alpha-carboxy-5alpha-cholesta-8,24-dien-3beta-ol + H2O + NADP+  (cytoplasm)

139. RXN66-316-CPD-4579/NADPH/OXYGEN-MOLECULE/PROTON//CPD-4580/NADP/WATER.59.
   4alpha-hydroxymethyl-5alpha-cholesta-8,24-dien-3beta-ol + H+ + NADPH + oxygen → 4alpha-formyl-5alpha-cholesta-8,24-dien-3beta-ol + 2 H2O + NADP+  (cytoplasm)

140. RXN66-315-4-METHYL-824-CHOLESTADIENOL/NADPH/OXYGEN-MOLECULE/PROTON//CPD-4579/NADP/WATER.78.
   4alpha-methyl-zymosterol + H+ + NADPH + oxygen → 4alpha-hydroxymethyl-5alpha-cholesta-8,24-dien-3beta-ol + H2O + NADP+  (cytoplasm)

141. RXN66-485-CPD-10261/NAD//POLYMER-INST-3-KETOACYL-COA-C14-H28/NADH/PROTON.63.
   (3R)-3-hydroxy-stearoyl-CoA + NAD+ → POLYMER-INST-3-KETOACYL-COA-C14-H28 + H+ + NADH  (cytoplasm)

142. RXN66-485-CPD-650/NAD//ACETOACETYL-COA/NADH/PROTON.41.
   (R)-3-hydroxybutanoyl-CoA + NAD+ → acetoacetyl-CoA + H+ + NADH  (cytoplasm)

143. RXN-11026-CPD-10267/OXYGEN-MOLECULE//T2-DECENOYL-COA/HYDROGEN-PEROXIDE.61.
   decanoyl-CoA + oxygen → trans-delta2-decenoyl-CoA + hydrogen peroxide  (cytoplasm)

144. RXN-7699-CPD-12777//T2-DECENOYL-COA/WATER.33.
   trans-delta2-decenoyl-CoA + H2O → (R)-3-hydroxydecanoyl-CoA  (cytoplasm)

145. RXN66-485-CPD-12777/NAD//CPD0-2123/NADH/PROTON.37.
   (R)-3-hydroxydecanoyl-CoA + NAD+ → 3-oxodecanoyl-CoA + H+ + NADH  (cytoplasm)

146. RXN-11026-HEXANOYL-COA/OXYGEN-MOLECULE//CPD0-2121/HYDROGEN-PEROXIDE.58.
   hexanoyl-CoA + oxygen → hydrogen peroxide + trans-hex-2-enoyl-CoA  (cytoplasm)

147. ENOYL-COA-HYDRAT-RXN-OH-HEXANOYL-COA//CPD0-2121/WATER.33.
   H2O + trans-hex-2-enoyl-CoA → (S)-3-hydroxyhexanoyl-CoA  (cytoplasm)

148. RXN-7699-POLYMER-INST-D-3-HYDROXYACYL-COA-C2-H4//CPD0-2121/WATER.56.
   H2O + trans-hex-2-enoyl-CoA → POLYMER-INST-D-3-HYDROXYACYL-COA-C2-H4  (cytoplasm)

149. RXN66-485-POLYMER-INST-D-3-HYDROXYACYL-COA-C2-H4/NAD//K-HEXANOYL-COA/NADH/PROTON.71.
   POLYMER-INST-D-3-HYDROXYACYL-COA-C2-H4 + NAD+ → 3-oxohexanoyl-CoA + H+ + NADH  (cytoplasm)

150. L-xylo-3-hexulose reductase
   L-xylo-3-hexulose ⇌ keto-L-sorbose  (cytoplasm)

151. D-glucitol:NADP+ oxidoreductase
   keto-L-sorbose + H+ + NADPH → NADP+ + D-sorbitol  (cytoplasm)

152. L-asparaginyl-tRNAasn hydrolase
   L-asparaginyl-tRNAasn + H2O → L-asparagine + 2 H+ + tRNAasn  (cytoplasm)

153. 3-isopropylmalate dehydrogenase
   (2R,3S)-3-isopropylmalate + NAD+ → 4-methyl-2-oxopentanoate + CO2 + NADH  (cytoplasm)

154. RXN-13162-FARNESYL-PP/NADH/PROTON//SQUALENE/NAD/PPI.42.
   2 (2E,6E)-farnesyl diphosphate + H+ + NADH → NAD+ + 2 diphosphate + squalene  (cytoplasm)

155. RXN-13162-FARNESYL-PP/NADPH/PROTON//SQUALENE/NADP/PPI.44.
   2 (2E,6E)-farnesyl diphosphate + H+ + NADPH → NADP+ + 2 diphosphate + squalene  (cytoplasm)

156. 3-isopropylmalate dehydratase
   (2R,3S)-3-isopropylmalate ⇌ (2S)-2-isopropylmalate  (cytoplasm)

157. RXN-13709-4-METHYL-824-CHOLESTADIENOL/NADH/OXYGEN-MOLECULE/PROTON//CPD-4702/NAD/WATER.76.
   4alpha-methyl-zymosterol + 2 H+ + 3 NADH + 3 oxygen → 4alpha-carboxy-5alpha-cholesta-8,24-dien-3beta-ol + 4 H2O + 3 NAD+  (cytoplasm)

158. RXN-13709-4-METHYL-824-CHOLESTADIENOL/NADPH/OXYGEN-MOLECULE/PROTON//CPD-4702/NADP/WATER.78.
   4alpha-methyl-zymosterol + 2 H+ + 3 NADPH + 3 oxygen → 4alpha-carboxy-5alpha-cholesta-8,24-dien-3beta-ol + 4 H2O + 3 NADP+  (cytoplasm)

159. RXN-13712-44-DIMETHYL-824-CHOLESTADIENOL/NADH/OXYGEN-MOLECULE/PROTON//CPD-4577/NAD/WATER.79.
   4,4-dimethylzymosterol + 2 H+ + 3 NADH + 3 oxygen → 4alpha-carboxy-4beta-methyl-5alpha-cholesta-8,24-dien-3beta-ol + 4 H2O + 3 NAD+  (cytoplasm)

160. RXN-13712-44-DIMETHYL-824-CHOLESTADIENOL/NADPH/OXYGEN-MOLECULE/PROTON//CPD-4577/NADP/WATER.81.
   4,4-dimethylzymosterol + 2 H+ + 3 NADPH + 3 oxygen → 4alpha-carboxy-4beta-methyl-5alpha-cholesta-8,24-dien-3beta-ol + 4 H2O + 3 NADP+  (cytoplasm)

161. RXN-13872
   NAD+ ⇌ cyclic ADP-ribose + nicotinamide  (cytoplasm)

162. RXN-13873
   cyclic ADP-ribose + H2O ⇌ ADP-D-ribose + H+  (cytoplasm)

163. RXN-14882
   aldehydo-D-ribose ⇌ D-ribofuranose  (cytoplasm)

164. RXN-14904
   D-ribofuranose ⇌ beta-D-ribofuranose  (cytoplasm)

165. RXN-2962-S-HYDROXYMETHYLGLUTATHIONE/NADP//CPD-548/NADPH/PROTON.54.
   S-hydroxymethylglutathione + NADP+ → S-formylglutathione + H+ + NADPH  (cytoplasm)

166. RXN-2962-S-HYDROXYMETHYLGLUTATHIONE/NAD//CPD-548/NADH/PROTON.52.
   S-hydroxymethylglutathione + NAD+ → S-formylglutathione + H+ + NADH  (cytoplasm)

167. RXN-7904-STEARIC_ACID/ATP/CO-A//STEAROYL-COA/AMP/PPI.44.
   ATP + CoA + stearate → AMP + diphosphate + stearoyl-CoA  (cytoplasm)

168. RXN-1461
   H2O + sucrose → beta-D-fructofuranose + D-glucopyranose  (cytoplasm)

169. Shikimate-Dehydrogenase-RXN
   3-dehydroshikimate + H+ + NADPH → NADP+ + shikimate  (cytoplasm)

170. RXN0-267, EC 1.11.1.15, 1.11.1.16
   hydrogen peroxide + a reduced thioredoxin ⇌ 2 H2O + an oxidized thioredoxin  (cytoplasm)

171. TRANSENOYLCOARED-RXN-CPD-10267/NADP//T2-DECENOYL-COA/NADPH/PROTON.45.
   decanoyl-CoA + NADP+ → trans-delta2-decenoyl-CoA + H+ + NADPH  (cytoplasm)

172. TRANSENOYLCOARED-RXN-CPD-196/NADP//CPD0-2108/NADPH/PROTON.37.
   NADP+ + octanoyl-CoA → H+ + NADPH + trans-oct-2-enoyl-CoA  (cytoplasm)

173. RXN-7699-POLYMER-INST-D-3-HYDROXYACYL-COA-C4-H8//CPD0-2108/WATER.56.
   H2O + trans-oct-2-enoyl-CoA → POLYMER-INST-D-3-HYDROXYACYL-COA-C4-H8  (cytoplasm)

174. RXN66-485-POLYMER-INST-D-3-HYDROXYACYL-COA-C4-H8/NAD//CPD0-2106/NADH/PROTON.66.
   POLYMER-INST-D-3-HYDROXYACYL-COA-C4-H8 + NAD+ → 3-oxooctanoyl-CoA + H+ + NADH  (cytoplasm)

175. TRANSENOYLCOARED-RXN-HEXANOYL-COA/NADP//CPD0-2121/NADPH/PROTON.42.
   hexanoyl-CoA + NADP+ → H+ + trans-hex-2-enoyl-CoA + NADPH  (cytoplasm)

176. TSA-REDUCT-RXN-GLYCERATE/NADP//TARTRONATE-S-ALD/NADPH/PROTON.46.
   tartronate semialdehyde + H+ + NADPH → D-glycerate + NADP+  (cytoplasm)

177. quinate/shikimate-dehydrogenase-RXN
   3-dehydroshikimate + H+ + NADH → NAD+ + shikimate  (cytoplasm)

178. Delta12-Fatty-Acid-Desaturase-RXN
   2 a ferrocytochrome b5 + 2 H+ + oxygen + oleoyl-CoA → 2 a ferricytochrome b5 + 2 H2O + linoleoyl-CoA  (cytoplasm)

179. NADH 5alpha-reductase
   2 a ferricytochrome b5 + NADH ⇌ 2 a ferrocytochrome b5 + H+ + NAD+  (cytoplasm)

180. LINOLEOYL-COA-HYDROLASE-RXN
   H2O + linoleoyl-CoA → linoleate + CoA + H+  (cytoplasm)

181. ACYLCOASYN-RXN-BUTYRIC_ACID/CO-A/ATP//BUTYRYL-COA/PPI/AMP.43.
   ATP + n-butanoate + CoA → AMP + butanoyl-CoA + diphosphate  (cytoplasm)

182. ACYL-COA-HYDROLASE-RXN-BUTYRYL-COA/WATER//BUTYRIC_ACID/CO-A/PROTON.44.
   butanoyl-CoA + H2O → n-butanoate + CoA + H+  (cytoplasm)

183. BUTYRATE--COA-LIGASE-RXN-BUTYRIC_ACID/ATP/CO-A//BUTYRYL-COA/AMP/PPI.43.
   ATP + n-butanoate + CoA → AMP + butanoyl-CoA + diphosphate  (cytoplasm)

184. DIACYLGLYCEROL-O-ACYLTRANSFERASE-RXN-BUTYRYL-COA/CPD-13040//CPD-13014/CO-A.38.
   1,2-dibutyrin + butanoyl-CoA → tributyrin + CoA  (cytoplasm)

185. RXN-11026-BUTYRYL-COA/OXYGEN-MOLECULE//CROTONYL-COA/HYDROGEN-PEROXIDE.60.
   butanoyl-CoA + oxygen → crotonyl-CoA + hydrogen peroxide  (cytoplasm)

186. TRANSENOYLCOARED-RXN-BUTYRYL-COA/NADP//CROTONYL-COA/NADPH/PROTON.44.
   butanoyl-CoA + NADP+ → crotonyl-CoA + H+ + NADPH  (cytoplasm)

187. ACYL-COA-HYDROLASE-RXN-CPD-14269/WATER//CPD-14268/CO-A/PROTON.39.
   (Z)-15-tetracosenoyl-CoA + H2O → CoA + H+ + (15Z)-tetracosenoate  (cytoplasm)

188. 15-tetracosenoate-CoA ligase
   ATP + CoA + (15Z)-tetracosenoate → (Z)-15-tetracosenoyl-CoA + AMP + diphosphate  (cytoplasm)

189. ACYL-COA-HYDROLASE-RXN-CPD-14675/WATER//PRISTANATE/CO-A/PROTON.40.
   pristanoyl-CoA + H2O → CoA + H+ + pristanate  (cytoplasm)

190. RXN66-484
   ATP + CoA + pristanate → pristanoyl-CoA + AMP + diphosphate  (cytoplasm)